Biotin metabolism in Yarrowia lipolytica
Subsystem of v4.1.2 (Halion1/dFBA-Y.lipo), a genome-scale metabolic model of Yarrowia lipolytica. It holds 11 reactions and 12 genes.

- acetyl-CoA + ATP + bicarbonate → ADP + H+ + malonyl-CoA + phosphate in the cytoplasm. acetyl-CoA carboxylase, reaction (EC 6.3.4.14), encoded by YALI0E30591g and YALI0C11407g. KEGG R00742. Reaction included due to orthology and bidirectional BLAST with S. cerevisiae gene, added by getModelFromHomology
- S-adenosyl-L-methionine + 8-amino-7-oxononanoate ⇌ 7,8-diaminononanoate + S-adenosyl-4-methylthio-2-oxobutanoate in the cytoplasm. adenosylmethionine-8-amino-7-oxononanoate transaminase (EC 2.6.1.62), encoded by YALI0A08734g or YALI0C05709g. KEGG R03231. Reaction curated in iYali4.0
- ATP + carbon dioxide + 7,8-diaminononanoate ⇌ ADP + dethiobiotin + 3 H+ + phosphate in the cytoplasm. dethiobiotin synthase (EC 6.3.3.3), encoded by YALIUNK1. KEGG R03182. Reaction curated in iYali4.0
- dethiobiotin + polysulphur ⇌ biotin + 2 H+ in the cytoplasm. biotin synthase (EC 2.8.1.6), encoded by YALI0D15400g. Reaction included due to orthology and bidirectional BLAST with S. cerevisiae gene, added by getModelFromHomology
- ATP + biotin + H+ → biotinyl-5'-AMP + diphosphate in the cytoplasm. biotin-[acetyl-CoA-carboxylase] ligase (EC 6.3.4.-, 6.3.4.10, 6.3.4.11, 6.3.4.15, 6.3.4.9), encoded by YALI0E30591g. PMID 9688262. KEGG R01074. Reaction included due to orthology and bidirectional BLAST with S. cerevisiae gene, added by getModelFromHomology
- acetyl-ACP + carboxyacetyl-ACP + H+ → carbon dioxide + ACP1 + acetoacetyl-ACP in the mitochondrion. B-ketoacyl-ACP synthase (acetoacetyl-ACP) (EC 2.3.1.41), encoded by (YALI0F30679g and YALI0D14850g) or (YALI0F30679g and YALI0D24629g). PMID 8412701. Reaction included due to orthology and bidirectional BLAST with S. cerevisiae gene, added by getModelFromHomology, manual curated grRules
- H+ + NADPH + acetoacetyl-ACP → NADP(+) + 3-hydroxybutanoyl-ACP in the mitochondrion. 3-oxoacyl-ACP reductase (3-hydroxybutanoyl-ACP) (EC 1.1.1.100), encoded by YALI0C19965g or YALI0D05929g or YALI0F29975g. PMID 9388293. Reaction included due to orthology with S. cerevisiae gene, added by getModelFromHomology
- carboxyacetyl-ACP + H+ + butanoyl-ACP → carbon dioxide + ACP1 + 3-oxo-hexanoyl-ACP in the mitochondrion. B-ketoacyl-ACP synthase (3-oxo-hexanoyl-ACP) (EC 2.3.1.41), encoded by (YALI0F30679g and YALI0D14850g) or (YALI0F30679g and YALI0D24629g). PMID 8412701. Reaction included due to orthology and bidirectional BLAST with S. cerevisiae gene, added by getModelFromHomology, manual curated grRules
- H+ + NADPH + 3-oxo-hexanoyl-ACP → NADP(+) + 3-hydroxyhexanoyl-ACP in the mitochondrion. 3-oxoacyl-ACP reductase (3-hydroxyhexanoyl-ACP) (EC 1.1.1.100), encoded by YALI0C19965g or YALI0D05929g or YALI0F29975g. PMID 9388293. Reaction included due to orthology with S. cerevisiae gene, added by getModelFromHomology
- carboxyacetyl-ACP + H+ + hexanoyl-ACP → carbon dioxide + ACP1 + 3-oxo-octanoyl-ACP in the mitochondrion. B-ketoacyl-ACP synthase (3-oxo-octanoyl-ACP) (EC 2.3.1.41), encoded by (YALI0F30679g and YALI0D14850g) or (YALI0F30679g and YALI0D24629g). PMID 8412701. Reaction included due to orthology and bidirectional BLAST with S. cerevisiae gene, added by getModelFromHomology, manual curated grRules
- H+ + NADPH + 3-oxo-octanoyl-ACP → NADP(+) + 3-hydroxyoctanoyl-ACP in the mitochondrion. 3-oxoacyl-ACP reductase (3-hydroxyoctanoyl-ACP) (EC 1.1.1.100), encoded by YALI0C19965g or YALI0D05929g or YALI0F29975g. PMID 9388293. Reaction included due to orthology with S. cerevisiae gene, added by getModelFromHomology